Path2Models BMID000000141567: Folate biosynthesis
Organism: Burkholderia xenovorans (strain LB400)
27 reactions and 27 genes.
The model assigns no subsystems; reactions are grouped by the KEGG pathway of their KEGG reaction, so a group may be only a fragment of its pathway. Arrows are two-way because the pipeline did not curate directions.

1. dihydrofolate:NAD+ oxidoreductase (MNXR14999_i), EC 1.5.1.3
   H(+) + NADH(2-) + folate ⇌ dihydrofolate(2-) + NAD(+)  (intracellular)
   Genes: Bxe_A1020 or Bxe_B1926
   KEGG R02235

2. 5,6,7,8-tetrahydrofolate:NAD+ oxidoreductase (MNXR14705_i), EC 1.5.1.3
   H(+) + NADH(2-) + dihydrofolate(2-) ⇌ (6S)-5,6,7,8-tetrahydrofolate + NAD(+)  (intracellular)
   Genes: Bxe_A1020 or Bxe_B1926
   KEGG R00936

3. 5,6,7,8-tetrahydrofolate:NAD+ oxidoreductase (MNXR14706_i), EC 1.5.1.3
   2 H(+) + 2 NADH(2-) + folate ⇌ (6S)-5,6,7,8-tetrahydrofolate + 2 NAD(+)  (intracellular)
   Genes: Bxe_A1020 or Bxe_B1926
   KEGG R00937

4. 5,6,7,8-tetrahydrofolate:NADP+ oxidoreductase (MNXR1561_i), EC 1.5.1.3
   H(+) + dihydrofolate(2-) + NADPH ⇌ NADP(+) + (6S)-5,6,7,8-tetrahydrofolate  (intracellular)
   Genes: Bxe_A1020 or Bxe_B1926 or MetaCyc_GJII_5716_MONOMER or MetaCyc_GJII_3525_MONOMER
   KEGG R00939

5. dihydrofolate:NADP+ oxidoreductase (MNXR2269_i), EC 1.5.1.3
   H(+) + NADPH + folate ⇌ dihydrofolate(2-) + NADP(+)  (intracellular)
   Genes: Bxe_A1020 or Bxe_B1926
   KEGG R02236

6. 7,8-dihydropteroate:L-glutamate ligase (ADP-forming) (MNXR32670_i), EC 6.3.2.12, 6.3.2.17
   H(+) + dihydrofolate(2-) + ADP + phosphate ⇌ ATP + L-glutamate + 7,8-dihydropteroate  (intracellular)
   Genes: Bxe_B2877
   KEGG R02237

7. 2-amino-4-hydroxy-6-hydroxymethyl-7,8-dihydropteridine-diphosphate:4-aminobenzoate 2-amino-4-hydroxydihydropteridine-6-methenyltransferase (MNXR55231_i), EC 2.5.1.15
   2-Amino-4-hydroxy-6-hydroxymethyl-7,8-dihydropteridine diphosphate + 4-aminobenzoate ⇌ diphosphate(3-) + 7,8-dihydropteroate  (intracellular)
   Genes: Bxe_A1263 or MetaCyc_GJII_3277_MONOMER
   KEGG R03067

8. 2-amino-4-hydroxy-6-hydroxymethyl-7,8-dihydropteridine:4-aminobenzoate 2-amino-4-hydroxydihydropteridine-6-methenyltransferase (MNXR1587_i), EC 2.5.1.15
   H2O + 7,8-dihydropteroate ⇌ 4-aminobenzoate + 2-amino-6-(hydroxymethyl)-7,8-dihydropteridin-4-ol  (intracellular)
   Genes: Bxe_A1263
   KEGG R03066

9. ATP:2-amino-4-hydroxy-6-hydroxymethyl-7,8-dihydropteridine 6'-pyrophosphotransferase (MNXR55638_i), EC 2.7.6.3
   H(+) + 2-Amino-4-hydroxy-6-hydroxymethyl-7,8-dihydropteridine diphosphate + AMP ⇌ ATP + 2-amino-6-(hydroxymethyl)-7,8-dihydropteridin-4-ol  (intracellular)
   Genes: Bxe_A3956 or MetaCyc_GJII_512_MONOMER
   KEGG R03503

10. 2-amino-4-hydroxy-6-(D-erythro-1,2,3-trihydroxypropyl)-7,8-dihydropteridine glycolaldehyde-lyase (MNXR1567_i), EC 4.1.2.25
   7,8-dihydroneopterin ⇌ glycolaldehyde + 2-amino-6-(hydroxymethyl)-7,8-dihydropteridin-4-ol  (intracellular)
   Genes: Bxe_A0205 or Bxe_B2438 or MetaCyc_GJII_5206_MONOMER or MetaCyc_GJII_4361_MONOMER
   KEGG R03504

11. 4-amino-4-deoxychorismate pyruvate-lyase (MNXR467_i), EC 4.1.3.38
   H(+) + pyruvate + 4-aminobenzoate ⇌ 4-amino-4-deoxychorismate(1-)  (intracellular)
   Genes: Bxe_A3959 or MetaCyc_GJII_509_MONOMER
   KEGG R05553

12. chorismate:L-glutamine aminotransferase (MNXR30623_i), EC 2.6.1.85
   chorismate(2-) + L-glutamine zwitterion ⇌ 4-amino-4-deoxychorismate(1-) + L-glutamate  (intracellular)
   Genes: Bxe_A3959 or MetaCyc_GJII_6708_MONOMER or MetaCyc_GJII_509_MONOMER
   KEGG R01716

13. Tetrahydrofolyl-[Glu](n):L-glutamate gamma-ligase (ADP-forming) (MNXR36005_i), EC 6.3.2.17
   Tetrahydrofolyl-[Glu](n) + ATP + L-glutamate ⇌ Tetrahydrofolyl-[Glu](n) + ADP + phosphate  (intracellular)
   Genes: Bxe_B2877
   KEGG R04241

14. Tetrahydrofolate:L-glutamate gamma-ligase (ADP-forming) (MNXR55940_i), EC 6.3.2.17
   ATP + (6S)-5,6,7,8-tetrahydrofolate + L-glutamate ⇌ a tetrahydrofolate-glutamate + ADP + phosphate  (intracellular)
   Genes: Bxe_B2877
   KEGG R00942

15. GTP 8,9-lyase (cyclic pyranopterin monophosphate-forming) (MNXR61132_i), EC 4.1.99.18
   H2O + GTP ⇌ diphosphate(3-) + cyclic pyranopterin monophosphate hydrate  (intracellular)
   Genes: Bxe_A0679 or Bxe_A1061 or Bxe_A3837
   KEGG R09394

16. R09395 (MNXR61133_i)
   cyclic pyranopterin monophosphate hydrate + 2 a sulfur acceptor ⇌ Molybdopterin  (intracellular)
   Genes: Bxe_A2377 or Bxe_A2378
   KEGG R09395

17. R04638 (MNXR1717_i), EC 3.6.1.-, 3.6.1.n4
   H2O + 7,8-dihydroneopterin 3'-triphosphate(4-) ⇌ H(+) + diphosphate(3-) + 7,8-dihydroneopterin 3'-phosphate(2-)  (intracellular)
   KEGG R04638

18. R04621 (MNXR1716_i), EC 3.6.1.-
   phosphate + 7,8-dihydroneopterin ⇌ 7,8-dihydroneopterin 3'-phosphate(2-) + H2O  (intracellular)
   KEGG R04621

19. 5,6,7,8-tetrahydrofolate:NADP+ oxidoreductase (MNXR14707_i), EC 1.5.1.3
   2 H(+) + 2 NADPH + folate ⇌ 2 NADP(+) + (6S)-5,6,7,8-tetrahydrofolate  (intracellular)
   Genes: Bxe_A1020 or Bxe_B1926
   KEGG R00940

20. 7-aminomethyl-7-carbaguanine:NADP+ oxidoreductase (MNXR8748_i), EC 1.7.1.13
   3 H(+) + 7-cyano-7-deazaguanine + 2 NADPH ⇌ 7-ammoniomethyl-7-deazaguanine + 2 NADP(+)  (intracellular)
   Genes: Bxe_A4056 or MetaCyc_GJII_412_MONOMER
   KEGG R07605

21. GTP 8,9-hydrolase (MNXR59148_i), EC 3.5.4.16
   H(+) + H2O + GTP ⇌ Formamidopyrimidine nucleoside triphosphate  (intracellular)
   Genes: Bxe_B0641
   KEGG R00428

22. formamidopyrimidine nucleoside triphosphate amidohydrolase (MNXR59764_i), EC 3.5.4.16
   H2O + Formamidopyrimidine nucleoside triphosphate ⇌ 2 H(+) + formate + triaminopyrimidine triphosphate  (intracellular)
   Genes: Bxe_B0641
   KEGG R05046

23. 2,5-Diaminopyrimidine nucleoside triphosphate mutase (MNXR59765_i), EC 3.5.4.16
   H(+) + triaminopyrimidine triphosphate ⇌ 2,5-Diamino-6-(5'-triphosphoryl-3',4'-trihydroxy-2'-oxopentyl)- amino-4-oxopyrimidine  (intracellular)
   Genes: Bxe_B0641
   KEGG R05048

24. 2-Amino-4-hydroxy-6-(erythro-1,2,3-trihydroxypropyl) dihydropteridine triphosphate hydrolase (MNXR59688_i), EC 3.5.4.16
   H(+) + H2O + 7,8-dihydroneopterin 3'-triphosphate(4-) ⇌ 2,5-Diamino-6-(5'-triphosphoryl-3',4'-trihydroxy-2'-oxopentyl)- amino-4-oxopyrimidine  (intracellular)
   Genes: Bxe_B0641
   KEGG R04639

25. 7-carboxy-7-carbaguanine:ammonia ligase (ADP-forming) (MNXR19155_i), EC 6.3.4.20
   H(+) + H2O + 7-cyano-7-deazaguanine + ADP + phosphate ⇌ NH4(+) + ATP + 7-carboxy-7-deazaguanine  (intracellular)
   Genes: Bxe_A4407
   KEGG R09978

26. 2-amino-4-hydroxy-6-(erythro-1,2,3-trihydroxypropyl) dihydropteridine triphosphate lyase (MNXR4511_i), EC 4.2.3.12
   H(+) + triphosphate(4-) + 6-pyruvoyl-5,6,7,8-tetrahydropterin ⇌ H(+) + 7,8-dihydroneopterin 3'-triphosphate(4-)  (intracellular)
   Genes: Bxe_A4405 or MetaCyc_GJII_60_MONOMER
   KEGG R04286

27. 7,8-dihydroneopterin 3'-triphosphate acetaldehyde-lyase (6-carboxy-5,6,7,8-tetrahydropterin and triphosphate-forming) (MNXR19140_i), EC 4.1.2.50
   H(+) + H2O + 7,8-dihydroneopterin 3'-triphosphate(4-) ⇌ 2 H(+) + 6-carboxy-5,6,7,8-tetrahydropterin + triphosphate(4-) + acetaldehyde  (intracellular)
   Genes: Bxe_A4405
   KEGG R09959